Achromobacter xylosoxidans GCA_027529585.1 (cristalzucsd/Achromobacter_xylosoxidans): Nucleotide Salvage Pathway
Organism: Achromobacter xylosoxidans
126 reactions and 59 genes.
The model file names no subsystems; reactions are grouped by the subsystem or pathway that their identifiers have in BiGG, VMH, KEGG or MetaCyc, so a group may be only a fragment of its pathway.

1. Nucleoside diphosphatase  GDP (NDP3), EC 3.6.1.6, 3.6.1.5, 3.6.1.42
   GDP + H2O -> H+ + Phosphate + GMP  (cytoplasm)
   Rhea 22159, 22156; KEGG R00328; MetaNetX MNXR101928

2. 5'-nucleotidase (GMP) (NTD9), EC 3.1.3.5
   GMP + H2O -> Phosphate + Guanosine  (cytoplasm)
   Genes: G_MCZ8387309__46__1 or G_MCZ8386883__46__1
   Rhea 27715, 27716; KEGG R01227; MetaNetX MNXR100381

3. Guanosine kinase (GSNK), EC 2.7.1.73
   ATP + Guanosine -> H+ + ADP + GMP  (cytoplasm)
   Rhea 27711, 27710; KEGG R01228; MetaNetX MNXR100432

4. Guanylate kinase (GMP:ATP) (GK1), EC 2.7.4.8
   ATP + GMP <-> ADP + GDP  (cytoplasm)
   Genes: G_MCZ8386829__46__1
   Rhea 20783, 20782; KEGG R00332; MetaNetX MNXR100144

5. Nucleoside diphosphatase  UDP (NDP7), EC 3.6.1.6, 3.6.1.5, 3.1.3.2, 3.6.1.9
   H2O + UDP -> H+ + UMP + Phosphate  (cytoplasm)
   Genes: G_MCZ8388605__46__1 or G_MCZ8388111__46__1
   KEGG R00155; MetaNetX MNXR101931

6. 5'-nucleotidase (UMP) (NTD2), EC 3.1.3.5
   UMP + H2O -> Phosphate + Uridine  (cytoplasm)
   Genes: G_MCZ8387309__46__1 or G_MCZ8386883__46__1
   Rhea 29362, 29360; KEGG R00963; MetaNetX MNXR102032

7. Pyrimidine-nucleoside phosphorylase (uracil) (PYNP2r), EC 2.4.2.3, 2.4.2.2
   Phosphate + Uridine <-> Alpha-D-Ribose 1-phosphate + Uracil  (cytoplasm)
   Rhea 24391, 24388; KEGG R01876; MetaNetX MNXR103377

8. Purine-nucleoside phosphorylase (Adenosine) (PUNP1), EC 2.4.2.1
   Phosphate + Adenosine <-> Alpha-D-Ribose 1-phosphate + Adenine  (cytoplasm)
   Rhea 27644, 27645; KEGG R01561; MetaNetX MNXR103343

9. Purine-nucleoside phosphorylase (Deoxyadenosine) (PUNP2), EC 2.4.2.1
   Phosphate + Deoxyadenosine <-> 2-Deoxy-D-ribose 1-phosphate + Adenine  (cytoplasm)
   Rhea 27743, 27742; KEGG R02557; MetaNetX MNXR103344

10. Deoxyuridine phosphorylase (DURIPP), EC 2.4.2.3, 2.4.2.1, 2.4.2.4, 2.4.2.2
   Deoxyuridine + Phosphate <-> 2-Deoxy-D-ribose 1-phosphate + Uracil  (cytoplasm)
   Rhea 22825, 22824; KEGG R02484; MetaNetX MNXR97818

11. Thymidine phosphorylase (TMDPP), EC 2.4.2.4, 2.4.2.2
   Phosphate + Thymidine <-> 2-Deoxy-D-ribose 1-phosphate + Thymine  (cytoplasm)
   Rhea 16040, 16038; KEGG R01570; MetaNetX MNXR104887

12. Uracil phosphoribosyltransferase (UPPRT), EC 2.4.2.9
   Uracil + 5-Phospho-alpha-D-ribose 1-diphosphate -> UMP + Diphosphate  (cytoplasm)
   Genes: G_MCZ8388418__46__1
   Rhea 13018, 13019; KEGG R00966; MetaNetX MNXR105142

13. UMP kinase (UMPK), EC 2.7.4.4, 2.7.4.22, 2.7.4.14
   UMP + ATP <-> ADP + UDP  (cytoplasm)
   Genes: G_MCZ8388103__46__1
   Rhea 24400, 24402; KEGG R00158; MetaNetX MNXR105118

14. Dihydrouracil dehydrogenase (NAD) (DURADx), EC 1.3.1.1
   Nicotinamide adenine dinucleotide + 5,6-dihydrouracil <-> H+ + Uracil + Nicotinamide adenine dinucleotide - reduced  (cytoplasm)
   Genes: G_MCZ8387216__46__1
   Rhea 20189, 20192; KEGG R00977; MetaNetX MNXR97816

15. Pyrimidine oxygenase (PYROX)
   H+ + O2 + Uracil + Nicotinamide adenine dinucleotide - reduced -> Ureidoacrylate peracid + Nicotinamide adenine dinucleotide  (cytoplasm)
   Genes: G_MCZ8383755__46__1
   MetaNetX MNXR103383

16. Adenine phosphoribosyltransferase (ADPT), EC 2.4.2.8, 2.4.2.7
   5-Phospho-alpha-D-ribose 1-diphosphate + Adenine -> Diphosphate + AMP  (cytoplasm)
   Genes: G_MCZ8382840__46__1
   Rhea 16610, 16612; KEGG R00190; MetaNetX MNXR95482

17. Adenine deaminase (ADD), EC 3.5.4.2
   H+ + H2O + Adenine -> Ammonium + Hypoxanthine  (cytoplasm)
   Rhea 23690, 23689; KEGG R01244; MetaNetX MNXR95443

18. Hypoxanthine phosphoribosyltransferase (Hypoxanthine) (HXPRT), EC 2.4.2.8
   5-Phospho-alpha-D-ribose 1-diphosphate + Hypoxanthine -> IMP + Diphosphate  (cytoplasm)
   Rhea 17976, 17974; KEGG R01132; MetaNetX MNXR100752

19. 5'-nucleotidase (IMP) (NTD11), EC 3.1.3.5, 3.1.3.99
   IMP + H2O -> Phosphate + Inosine  (cytoplasm)
   Genes: G_MCZ8387309__46__1 or G_MCZ8386883__46__1
   Rhea 27721, 27718; KEGG R01126; MetaNetX MNXR102030

20. Purine-nucleoside phosphorylase (Inosine) (PUNP5), EC 2.4.2.15, 2.4.2.1
   Phosphate + Inosine <-> Alpha-D-Ribose 1-phosphate + Hypoxanthine  (cytoplasm)
   Rhea 27649, 27647; KEGG R01863; MetaNetX MNXR103347

21. Hypoxanthine dehydrogenase (HXAND), EC 1.17.1.4
   Nicotinamide adenine dinucleotide + H2O + Hypoxanthine -> H+ + Xanthine + Nicotinamide adenine dinucleotide - reduced  (cytoplasm)
   Genes: G_MCZ8386695__46__1
   Rhea 24671, 24672; KEGG R01768; MetaNetX MNXR100747

22. Xanthine phosphoribosyltransferase (XPPT), EC 2.4.2.8, 2.4.2.22
   Xanthine + 5-Phospho-alpha-D-ribose 1-diphosphate -> Diphosphate + Xanthosine 5'-phosphate  (cytoplasm)
   Genes: G_MCZ8387044__46__1
   Rhea 10800, 10803; KEGG R02142; MetaNetX MNXR105243

23. 5'-nucleotidase (XMP) (NTD10), EC 3.1.3.5
   Xanthosine 5'-phosphate + H2O -> Xanthosine + Phosphate  (cytoplasm)
   Genes: G_MCZ8387309__46__1 or G_MCZ8386883__46__1
   Rhea 28532, 28530; KEGG R02719; MetaNetX MNXR102029

24. Xanthine dehydrogenase (XAND), EC 1.17.1.4
   Xanthine + Nicotinamide adenine dinucleotide + H2O -> H+ + Nicotinamide adenine dinucleotide - reduced + Urate  (cytoplasm)
   Genes: G_MCZ8386695__46__1
   Rhea 16669, 16670; KEGG R02103; MetaNetX MNXR105225

25. Insosine kinase (INSK), EC 2.7.1.73
   ATP + Inosine -> H+ + IMP + ADP  (cytoplasm)
   Rhea 21142, 21143; KEGG R01131; MetaNetX MNXR100845

26. Uridine kinase  ATPUridine (URIK1), EC 2.7.1.48, 2.7.1.213
   ATP + Uridine -> H+ + UMP + ADP  (cytoplasm)
   Rhea 16828, 16826; KEGG R00964; MetaNetX MNXR105162

27. Nucleoside triphosphate tripolyhydrolase (NTPTP2)
   H2O + GTP -> Inorganic triphosphate + Guanosine  (cytoplasm)
   Genes: G_MCZ8383063__46__1
   Rhea 30562, 30559; MetaNetX MNXR102058

28. Ribonucleoside-diphosphate reductase (ADP) (RNDR1), EC 1.17.4.1
   ADP + Reduced thioredoxin -> DADP + Oxidized thioredoxin + H2O  (cytoplasm)
   Genes: G_MCZ8388595__46__1 and G_MCZ8388596__46__1
   KEGG R02017; MetaNetX MNXR104060

29. Nucleoside-diphosphate kinase (ATP:dADP) (NDPK8), EC 2.7.4.6
   DADP + ATP <-> ADP + DATP  (cytoplasm)
   Genes: G_MCZ8387059__46__1
   Rhea 27675, 27674; KEGG R01137; MetaNetX MNXR101940

30. DATP amine hydrolysis (spontaneous) (DATPHs)
   H+ + DATP + H2O -> Ammonium + DITP(4-)  (cytoplasm)
   Genes: none (spontaneous)
   MetaNetX MNXR97174

31. Nucleoside triphosphate pyrophosphorylase (ditp) (NTPP10), EC 3.6.1.66, 3.6.1.-
   DITP(4-) + H2O -> H+ + DIMP C10H12N4O7P + Diphosphate  (cytoplasm)
   Genes: G_MCZ8384024__46__1
   Rhea 28343, 28342; KEGG R03531; MetaNetX MNXR102050

32. 5'-nucleotidase (dIMP) (NTD12)
   DIMP C10H12N4O7P + H2O -> Phosphate + Deoxyinosine  (cytoplasm)
   Genes: G_MCZ8386883__46__1
   Rhea 29386, 29384; MetaNetX MNXR102031

33. Nucleoside triphosphate pyrophosphorylase (datp) (NTPP5), EC 3.6.1.19, 3.6.1.9
   DATP + H2O -> H+ + Diphosphate + DAMP  (cytoplasm)
   Genes: G_MCZ8388111__46__1
   Rhea 28336, 28337; MetaNetX MNXR97173

34. 5'-nucleotidase (dAMP) (NTD6), EC 3.1.3.5, 3.1.3.89
   H2O + DAMP -> Phosphate + Deoxyadenosine  (cytoplasm)
   Genes: G_MCZ8386883__46__1
   Rhea 29371, 29374; KEGG R02088; MetaNetX MNXR102036

35. Deoxyadenosine deaminase (DADA), EC 3.5.4.4
   H+ + Deoxyadenosine + H2O -> Ammonium + Deoxyinosine  (cytoplasm)
   Genes: G_MCZ8386365__46__1
   Rhea 28193, 28190; KEGG R02556; MetaNetX MNXR97076

36. Deoxyadenylate kinase (DADK), EC 2.7.4.11, 2.7.4.13, 2.7.4.3
   ATP + DAMP <-> DADP + ADP  (cytoplasm)
   Genes: G_MCZ8383376__46__1
   Rhea 23100, 23103; KEGG R01547; MetaNetX MNXR96117

37. Ribonucleoside-diphosphate reductase (UDP) (RNDR4), EC 1.17.4.1
   Reduced thioredoxin + UDP -> DUDP + Oxidized thioredoxin + H2O  (cytoplasm)
   Genes: G_MCZ8388595__46__1 and G_MCZ8388596__46__1
   KEGG R02018; MetaNetX MNXR104066

38. Nucleoside-diphosphate kinase (ATP:dUDP) (NDPK6), EC 2.7.4.6
   DUDP + ATP <-> DUTP + ADP  (cytoplasm)
   Genes: G_MCZ8387059__46__1
   Rhea 28584, 28583; KEGG R02331; MetaNetX MNXR101938

39. DUTP diphosphatase (DUTPDP), EC 3.6.1.-, 3.6.1.23, 3.6.1.9
   DUTP + H2O -> H+ + Diphosphate + DUMP  (cytoplasm)
   Genes: G_MCZ8383421__46__1 or G_MCZ8388111__46__1
   Rhea 10251, 10249; KEGG R02100; MetaNetX MNXR97822

40. Thymidylate synthase (TMDS), EC 2.1.1.45
   5,10-Methylenetetrahydrofolate + DUMP -> DTMP + 7,8-Dihydrofolate  (cytoplasm)
   Genes: G_MCZ8387175__46__1
   Rhea 12106, 12104; KEGG R02101; MetaNetX MNXR104889

41. 5'-nucleotidase (dTMP) (NTD5), EC 3.1.3.35, 3.1.3.89, 3.1.3.5
   DTMP + H2O -> Phosphate + Thymidine  (cytoplasm)
   Genes: G_MCZ8386883__46__1
   Rhea 11081, 11083; KEGG R01569; MetaNetX MNXR102035

42. Thymidine kinase (ATP:thymidine) (TMDK1), EC 2.7.1.145, 2.7.1.21
   Thymidine + ATP -> H+ + ADP + DTMP  (cytoplasm)
   Genes: G_MCZ8388573__46__1 or G_MCZ8387115__46__1
   Rhea 19130, 19132; KEGG R01567; MetaNetX MNXR104885

43. DTMP kinase (DTMPK), EC 2.7.4.13, 2.7.4.12, 2.7.4.9
   ATP + DTMP <-> ADP + DTDP  (cytoplasm)
   Genes: G_MCZ8387791__46__1
   Rhea 13520, 13518; KEGG R02094; MetaNetX MNXR97804

44. Nucleoside-diphosphate kinase (ATP:dTDP) (NDPK4), EC 2.7.4.6
   ATP + DTDP <-> ADP + DTTP  (cytoplasm)
   Genes: G_MCZ8387059__46__1
   Rhea 27682, 27684; KEGG R02093; MetaNetX MNXR101937

45. Nucleoside triphosphate pyrophosphorylase (dttp) (NTPP7), EC 3.6.1.19, 3.6.1.9
   DTTP + H2O -> H+ + DTMP + Diphosphate  (cytoplasm)
   Genes: G_MCZ8388111__46__1
   Rhea 28537, 28534; KEGG R11323; MetaNetX MNXR97809

46. RE2954 (PYK6)
   Phosphoenolpyruvate + H+ + DTDP -> DTTP + Pyruvate  (cytoplasm)
   Genes: G_MCZ8385339__46__1

47. 5'-nucleotidase (dUMP) (NTD1), EC 3.1.3.5, 3.1.3.89
   H2O + DUMP -> Deoxyuridine + Phosphate  (cytoplasm)
   Genes: G_MCZ8387309__46__1 or G_MCZ8386883__46__1
   Rhea 29358, 29355; KEGG R02102; MetaNetX MNXR102028

48. Deoxyuridine kinase (ATP:Deoxyuridine) (DURIK1), EC 2.7.1.145, 2.7.1.21
   Deoxyuridine + ATP -> H+ + ADP + DUMP  (cytoplasm)
   Genes: G_MCZ8383845__46__1
   Rhea 28209, 28206; KEGG R02099; MetaNetX MNXR97817

49. 5'-nucleotidase (CMP) (NTD4), EC 3.1.3.5, 3.1.3.91
   H2O + CMP -> Cytidine + Phosphate  (cytoplasm)
   Genes: G_MCZ8386883__46__1
   Rhea 29370, 29368; KEGG R00511; MetaNetX MNXR102034

50. Cytidine kinase (GTP) (CYTDK2), EC 2.7.1.48, 2.7.1.213
   Cytidine + GTP -> H+ + GDP + CMP  (cytoplasm)
   Genes: G_MCZ8386774__46__1
   Rhea 28165, 28164; KEGG R00517; MetaNetX MNXR97042

51. ATP:cytidine 5'-phosphotransferase (CYTDK1), EC 2.7.1.48, 2.7.1.213
   Cytidine + ATP -> H+ + ADP + CMP  (cytoplasm)
   Rhea 24675, 24676; KEGG R00513; MetaNetX MNXR97041

52. 5'-nucleotidase (AMP) (NTD7), EC 3.1.3.5
   H2O + AMP -> Phosphate + Adenosine  (cytoplasm)
   Genes: G_MCZ8387309__46__1 or G_MCZ8386883__46__1
   Rhea 29376, 29378; KEGG R00183; MetaNetX MNXR102037

53. Adenosine kinase (ADNK1), EC 2.7.1.74, 2.7.1.20
   ATP + Adenosine -> H+ + ADP + AMP  (cytoplasm)
   Genes: G_MCZ8383376__46__1
   Rhea 20827, 20824; KEGG R00185; MetaNetX MNXR95456

54. Adenosine deaminase (ADA), EC 3.5.4.4
   H+ + Adenosine + H2O -> Ammonium + Inosine  (cytoplasm)
   Genes: G_MCZ8386365__46__1
   Rhea 24411, 24408; KEGG R01560; MetaNetX MNXR95432

55. Adenylate kinase (ADK1), EC 2.7.4.3
   ATP + AMP <-> 2 ADP  (cytoplasm)
   Genes: G_MCZ8383376__46__1
   Rhea 12975, 12973; KEGG R00127; MetaNetX MNXR95450

56. Nucleoside-diphosphate kinase (ATP:UDP) (NDPK2), EC 2.7.4.6
   ATP + UDP <-> ADP + UTP  (cytoplasm)
   Genes: G_MCZ8387059__46__1
   Rhea 25101, 25098; KEGG R00156; MetaNetX MNXR101935

57. Ribonucleoside-triphosphate reductase (UTP) (flavodoxin) (RNTR4c2)
   2 Flavodoxin reduced + 2 H+ + UTP -> DUTP + H2O + 2 Flavodoxin semi oxidized  (cytoplasm)
   Genes: G_MCZ8387218__46__1
   MetaNetX MNXR104081

58. Nucleoside triphosphate pyrophosphorylase (utp) (NTPP8), EC 3.6.1.8, 3.6.1.9
   UTP + H2O -> H+ + UMP + Diphosphate  (cytoplasm)
   Genes: G_MCZ8388111__46__1
   Rhea 29397, 29398; KEGG R00662; MetaNetX MNXR102055

59. Nucleoside-diphosphate kinase (ATP:GDP) (NDPK1), EC 2.7.4.6
   ATP + GDP <-> ADP + GTP  (cytoplasm)
   Genes: G_MCZ8387059__46__1
   Rhea 27689, 27686; KEGG R00330; MetaNetX MNXR96119

60. ADPribose diphosphatase (ADPRDP), EC 3.6.1.13
   ADPribose + H2O -> Alpha-D-Ribose 5-phosphate + 2 H+ + AMP  (cytoplasm)
   Genes: G_MCZ8386505__46__1 or G_MCZ8386416__46__1
   MetaNetX MNXR95480

61. AMP nucleosidase (AMPN), EC 3.2.2.4
   H2O + AMP -> Alpha-D-Ribose 5-phosphate + Adenine  (cytoplasm)
   Genes: G_MCZ8386822__46__1
   MetaNetX MNXR95827

62. Cytosine deaminase (CSND), EC 3.5.4.1
   H+ + H2O + Cytosine -> Ammonium + Uracil  (cytoplasm)
   Genes: G_MCZ8383233__46__1 or G_MCZ8383233__46__1 or G_MCZ8386581__46__1
   Rhea 20605, 20606; KEGG R00974; MetaNetX MNXR96927

63. Ap5A hydrolase (AP5AH), EC 3.6.1.61
   H2O + P1,P5-Bis(5'-adenosyl) pentaphosphate -> 2 H+ + ADP + ATP  (cytoplasm)
   Genes: G_MCZ8388453__46__1
   Rhea 30528, 30530; KEGG R09880; MetaNetX MNXR95859

64. Adenylate cyclase (ADNCYC), EC 4.6.1.1
   ATP -> Diphosphate + CAMP  (cytoplasm)
   Genes: G_MCZ8387114__46__1 or G_MCZ8387114__46__1 or G_MCZ8382823__46__1
   Rhea 15389, 15390; KEGG R00089; MetaNetX MNXR95444

65. 3',5'-cyclic-nucleotide phosphodiesterase (PDE1), EC 3.1.4.53, 3.1.4.17
   H2O + CAMP -> H+ + AMP  (cytoplasm)
   Genes: G_MCZ8383326__46__1 or G_MCZ8388003__46__1
   Rhea 25278, 25280; KEGG R00191; MetaNetX MNXR95886

66. Nucleoside-triphosphatase (GTP) (NTP3), EC 3.6.1.5, 3.6.5.5, 3.6.1.15, 3.6.5.3, 3.6.5.1, 3.6.5.2, 3.6.5.6, 3.6.5.4
   H2O + GTP -> H+ + Phosphate + GDP  (cytoplasm)
   Genes: G_MCZ8385944__46__1 or G_MCZ8385649__46__1 or G_MCZ8382976__46__1 or G_MCZ8387049__46__1
   Rhea 19669, 19671; KEGG R00335; MetaNetX MNXR102043

67. Adentylate kinase (GTP) (ADK3), EC 2.7.4.10, 2.7.4.4
   GTP + AMP <-> ADP + GDP  (cytoplasm)
   Genes: G_MCZ8383376__46__1
   Rhea 29865, 29863; MetaNetX MNXR95452

68. Gp4G hydrolase (GP4GH)
   P1,P4-Bis(5'-guanosyl) tetraphosphate + H2O -> 2 H+ + 2 GDP  (cytoplasm)
   Genes: G_MCZ8388453__46__1
   Rhea 30204, 30205; MetaNetX MNXR100398

69. Cytidylate kinase (CMP) (CYTK1), EC 2.7.4.25, 2.7.4.14
   ATP + CMP <-> ADP + CDP  (cytoplasm)
   Genes: G_MCZ8385910__46__1
   Rhea 11603, 11601; KEGG R00512; MetaNetX MNXR97047

70. CDP phosphohydrolase (CDPPH), EC 3.6.1.6, 3.6.1.5
   H2O + CDP -> H+ + Phosphate + CMP  (cytoplasm)
   KEGG R00514; MetaNetX MNXR96559

71. Ribonucleoside-diphosphate reductase (CDP) (RNDR3), EC 1.17.4.1
   Reduced thioredoxin + CDP -> Oxidized thioredoxin + H2O + DCDP  (cytoplasm)
   Genes: G_MCZ8388595__46__1 and G_MCZ8388596__46__1
   KEGG R02024; MetaNetX MNXR104064

72. Nucleoside-diphosphate kinase (ATP:dCDP) (NDPK7), EC 2.7.4.6
   ATP + DCDP <-> ADP + DCTP  (cytoplasm)
   Genes: G_MCZ8387059__46__1
   Rhea 27678, 27681; KEGG R02326; MetaNetX MNXR101939

73. DCTP deaminase (DCTPD), EC 3.5.4.13
   H+ + DCTP + H2O -> DUTP + Ammonium  (cytoplasm)
   Genes: G_MCZ8387369__46__1
   Rhea 22683, 22681; KEGG R02325; MetaNetX MNXR97201

74. Nucleoside triphosphate pyrophosphorylase (dctp) (NTPP3), EC 3.6.1.9, 3.6.1.12, 3.6.1.65
   DCTP + H2O -> H+ + Diphosphate + DCMP  (cytoplasm)
   Genes: G_MCZ8388111__46__1
   Rhea 22637, 22636; KEGG R01668; MetaNetX MNXR97203

75. Cytidylate kinase (dCMP) (CYTK2), EC 2.7.4.13, 2.7.4.14, 2.7.4.25
   ATP + DCMP <-> ADP + DCDP  (cytoplasm)
   Genes: G_MCZ8385910__46__1
   Rhea 25096, 25094; KEGG R01665; MetaNetX MNXR97053

76. 5'-nucleotidase (dCMP) (NTD3), EC 3.1.3.5, 3.1.3.89
   DCMP + H2O -> Phosphate + Deoxycytidine  (cytoplasm)
   Genes: G_MCZ8387309__46__1 or G_MCZ8386883__46__1
   Rhea 29364, 29365; KEGG R01664; MetaNetX MNXR102033

77. Nucleoside-diphosphate kinase (ATP:CDP) (NDPK3), EC 2.7.4.6
   ATP + CDP <-> CTP + ADP  (cytoplasm)
   Genes: G_MCZ8387059__46__1
   Rhea 25240, 25239; KEGG R00570; MetaNetX MNXR101936

78. Nucleoside-triphosphatase (CTP) (NTP5), EC 3.6.1.5, 3.6.1.15
   CTP + H2O -> H+ + Phosphate + CDP  (cytoplasm)
   Genes: G_MCZ8385944__46__1
   Rhea 29389, 29387; KEGG R00569; MetaNetX MNXR102045

79. Ribonucleoside-diphosphate reductase (CDP) (glutaredoxin) (RNDR3b)
   Glutaredoxin (reduced) + CDP -> H2O + DCDP + Glutaredoxin (oxidized)  (cytoplasm)
   Genes: G_MCZ8388595__46__1
   MetaNetX MNXR104065

80. Pyruvate kinase(4) (PYK4), EC 2.7.1.40
   Phosphoenolpyruvate + H+ + CDP -> CTP + Pyruvate  (cytoplasm)
   Genes: G_MCZ8385339__46__1
   KEGG R00572; MetaNetX MNXR103373

81. Ribonucleoside-triphosphate reductase (CTP) (flavodoxin) (RNTR3c2)
   2 Flavodoxin reduced + 2 H+ + CTP -> DCTP + H2O + 2 Flavodoxin semi oxidized  (cytoplasm)
   Genes: G_MCZ8387218__46__1
   MetaNetX MNXR104078

82. Nucleoside triphosphate pyrophosphorylase (ctp) (NTPP4), EC 3.6.1.8, 3.6.1.9, 3.6.1.65
   CTP + H2O -> H+ + Diphosphate + CMP  (cytoplasm)
   Genes: G_MCZ8388111__46__1
   Rhea 27765, 27763; KEGG R00515; MetaNetX MNXR102053

83. 5'-nucleotidase (dGMP) (NTD8pp), EC 3.1.3.5, 3.1.3.89
   H2O + DGMP -> Deoxyguanosine + Phosphate  (periplasm)
   Genes: G_MCZ8387309__46__1 or G_MCZ8386883__46__1
   Rhea 29382, 29380; KEGG R01968; MetaNetX MNXR102038

84. Ribonucleoside-diphosphate reductase (UDP) (glutaredoxin) (RNDR4b)
   Glutaredoxin (reduced) + UDP -> DUDP + H2O + Glutaredoxin (oxidized)  (cytoplasm)
   Genes: G_MCZ8388595__46__1
   MetaNetX MNXR104067

85. Ribonucleoside-diphosphate reductase (ADP) (glutaredoxin) (RNDR1b)
   ADP + Glutaredoxin (reduced) -> DADP + H2O + Glutaredoxin (oxidized)  (cytoplasm)
   Genes: (G_MCZ8388596__46__1 and G_MCZ8388595__46__1) or (G_MCZ8383688__46__1 and G_MCZ8383686__46__1)
   MetaNetX MNXR104061

86. Ribonucleoside-diphosphate reductase (GDP) (glutaredoxin) (RNDR2b)
   Glutaredoxin (reduced) + GDP -> DGDP + H2O + Glutaredoxin (oxidized)  (cytoplasm)
   Genes: (G_MCZ8388596__46__1 and G_MCZ8388595__46__1) or (G_MCZ8383688__46__1 and G_MCZ8383686__46__1)
   MetaNetX MNXR104063

87. Nucleoside-diphosphate kinase (ATP:dGDP) (NDPK5), EC 2.7.4.6
   DGDP + ATP <-> ADP + DGTP  (cytoplasm)
   Genes: G_MCZ8387059__46__1
   Rhea 27692, 27690; KEGG R01857; MetaNetX MNXR96118

88. Nucleoside triphosphate tripolyhydrolase (NTPTP1), EC 3.1.5.1
   H2O + DGTP -> Inorganic triphosphate + Deoxyguanosine  (cytoplasm)
   Genes: G_MCZ8383063__46__1
   Rhea 15196, 15195; KEGG R01856; MetaNetX MNXR102057

89. Nucleoside triphosphate pyrophosphorylase (dgtp) (NTPP1), EC 3.6.1.-, 3.6.1.19, 3.6.1.9
   H2O + DGTP -> H+ + Diphosphate + DGMP  (cytoplasm)
   Genes: G_MCZ8388111__46__1
   Rhea 28364, 28363; KEGG R01855; MetaNetX MNXR102049

90. 5'-nucleotidase (dGMP) (NTD8), EC 3.1.3.5, 3.1.3.89
   DGMP + H2O -> Phosphate + Deoxyguanosine  (cytoplasm)
   Genes: G_MCZ8387309__46__1 or G_MCZ8386883__46__1
   Rhea 29382, 29380; KEGG R01968; MetaNetX MNXR102038

91. Deoxyguanylate kinase (dGMP:ATP) (DGK1), EC 2.7.4.13, 2.7.4.12, 2.7.4.8
   ATP + DGMP <-> ADP + DGDP  (cytoplasm)
   Genes: G_MCZ8386829__46__1
   Rhea 12697, 12699; KEGG R02090; MetaNetX MNXR97320

92. Guanylate cyclase (GUACYC), EC 4.6.1.2, 4.6.1.1
   GTP -> Diphosphate + 3',5'-Cyclic GMP  (cytoplasm)
   Genes: G_MCZ8387114__46__1 or G_MCZ8387114__46__1 or G_MCZ8382823__46__1
   Rhea 13668, 13667; KEGG R00434; MetaNetX MNXR100463

93. 3',5'-cyclic-nucleotide phosphodiesterase (PDE4), EC 3.1.4.35, 3.1.4.17
   H2O + 3',5'-Cyclic GMP -> H+ + GMP  (cytoplasm)
   Genes: G_MCZ8383326__46__1 or G_MCZ8388003__46__1
   Rhea 16957, 16958; KEGG R01234; MetaNetX MNXR100078

94. ATP amine hydrolysis (spontaneous) (ATPHs), EC 3.5.4.17, 3.5.4.18
   H+ + ATP + H2O -> Ammonium + ITP  (cytoplasm)
   Genes: none (spontaneous)
   Rhea 13038, 13040; KEGG R00088; MetaNetX MNXR96130

95. Adentylate kinase (ITP) (ADK4)
   ITP + AMP <-> ADP + IDP  (cytoplasm)
   Genes: G_MCZ8383376__46__1
   Rhea 29868, 29870; MetaNetX MNXR95453

96. Nucleoside-triphosphatase (ITP) (NTP10), EC 3.6.1.5
   H2O + ITP -> H+ + Phosphate + IDP  (cytoplasm)
   Genes: G_MCZ8385944__46__1
   Rhea 28331, 28332; KEGG R00719; MetaNetX MNXR100892

97. Nucleoside triphosphate pyrophosphorylase (itp) (NTPP9), EC 3.6.1.8, 3.6.1.-, 3.6.1.9
   H2O + ITP -> H+ + IMP + Diphosphate  (cytoplasm)
   Genes: G_MCZ8388111__46__1
   Rhea 29399, 29402; KEGG R00720; MetaNetX MNXR102056

98. 5'-nucleotidase (XMP) (NTD10pp), EC 3.1.3.5
   H2O + Xanthosine 5'-phosphate -> Xanthosine + Phosphate  (periplasm)
   Genes: G_MCZ8387309__46__1 or G_MCZ8386883__46__1
   Rhea 28532, 28530; KEGG R02719; MetaNetX MNXR102029

99. 5'-nucleotidase (dUMP) (NTD1pp), EC 3.1.3.5, 3.1.3.89
   DUMP + H2O -> Deoxyuridine + Phosphate  (periplasm)
   Genes: G_MCZ8387309__46__1 or G_MCZ8386883__46__1
   Rhea 29358, 29355; KEGG R02102; MetaNetX MNXR102028

100. 5'-nucleotidase (UMP) (NTD2pp), EC 3.1.3.5
   H2O + UMP -> Uridine + Phosphate  (periplasm)
   Genes: G_MCZ8387309__46__1 or G_MCZ8386883__46__1
   Rhea 29362, 29360; KEGG R00963; MetaNetX MNXR102032

101. 5'-nucleotidase (dCMP) (NTD3pp), EC 3.1.3.5, 3.1.3.89
   H2O + DCMP -> Deoxycytidine + Phosphate  (periplasm)
   Genes: G_MCZ8387309__46__1 or G_MCZ8386883__46__1
   Rhea 29364, 29365; KEGG R01664; MetaNetX MNXR102033

102. 5'-nucleotidase (CMP) (NTD4pp), EC 3.1.3.5, 3.1.3.91
   H2O + CMP -> Cytidine + Phosphate  (periplasm)
   Genes: G_MCZ8387309__46__1 or G_MCZ8386883__46__1
   Rhea 29370, 29368; KEGG R00511; MetaNetX MNXR102034

103. 5'-nucleotidase (dTMP) (NTD5pp), EC 3.1.3.35, 3.1.3.89, 3.1.3.5
   H2O + DTMP -> Thymidine + Phosphate  (periplasm)
   Genes: G_MCZ8387309__46__1 or G_MCZ8386883__46__1
   Rhea 11081, 11083; KEGG R01569; MetaNetX MNXR102035

104. 5'-nucleotidase (dAMP) (NTD6pp), EC 3.1.3.5, 3.1.3.89
   H2O + DAMP -> Phosphate + Deoxyadenosine  (periplasm)
   Genes: G_MCZ8387309__46__1 or G_MCZ8386883__46__1
   Rhea 29371, 29374; KEGG R02088; MetaNetX MNXR102036

105. 5'-nucleotidase (AMP) (NTD7pp), EC 3.1.3.5
   H2O + AMP -> Adenosine + Phosphate  (periplasm)
   Genes: G_MCZ8387309__46__1 or G_MCZ8386883__46__1
   Rhea 29376, 29378; KEGG R00183; MetaNetX MNXR102037

106. 5'-nucleotidase (GMP) (NTD9pp), EC 3.1.3.5
   H2O + GMP -> Guanosine + Phosphate  (periplasm)
   Genes: G_MCZ8387309__46__1 or G_MCZ8386883__46__1
   Rhea 27715, 27716; KEGG R01227; MetaNetX MNXR100381

107. Ribonucleoside-diphosphate reductase (GDP) (RNDR2), EC 1.17.4.1
   GDP + Reduced thioredoxin -> DGDP + Oxidized thioredoxin + H2O  (cytoplasm)
   Genes: G_MCZ8388595__46__1 and G_MCZ8388596__46__1
   KEGG R02019; MetaNetX MNXR104062

108. Guanine phosphoribosyltransferase (GUAPRT), EC 2.4.2.8, 2.4.2.7, 2.4.2.22
   Guanine + 5-Phospho-alpha-D-ribose 1-diphosphate -> Diphosphate + GMP  (cytoplasm)
   Genes: G_MCZ8387044__46__1 or G_MCZ8382840__46__1
   Rhea 25427, 25426; KEGG R01229; MetaNetX MNXR100409

109. 5'-nucleotidase (IMP) (NTD11pp), EC 3.1.3.5, 3.1.3.99
   H2O + IMP -> Inosine + Phosphate  (periplasm)
   Genes: G_MCZ8387309__46__1 or G_MCZ8386883__46__1
   Rhea 27721, 27718; KEGG R01126; MetaNetX MNXR102030

110. Diguanylate cyclase (DGUNC)
   2 GTP -> Cyclic diguanosine monophosphate + 2 Diphosphate  (cytoplasm)
   Genes: G_MCZ8383868__46__1 or G_MCZ8385581__46__1 or G_MCZ8384807__46__1 or G_MCZ8387956__46__1 or G_MCZ8388326__46__1
   MetaNetX MNXR97353

111. Linear diguanylate phosphodiesterase (LDGUNPD)
   5-Phosphoguanylyl(3->5)guanosine + H2O -> H+ + 2 GMP  (cytoplasm)
   Genes: G_MCZ8385187__46__1
   MetaNetX MNXR101036

112. Ribonucleoside-triphosphate reductase (ATP) (flavodoxin) (RNTR1c2)
   2 Flavodoxin reduced + 2 H+ + ATP -> DATP + H2O + 2 Flavodoxin semi oxidized  (cytoplasm)
   Genes: G_MCZ8387218__46__1
   MetaNetX MNXR104072

113. Ribonucleoside-triphosphate reductase (GTP) (flavodoxin) (RNTR2c2)
   2 Flavodoxin reduced + 2 H+ + GTP -> H2O + 2 Flavodoxin semi oxidized + DGTP  (cytoplasm)
   Genes: G_MCZ8387218__46__1
   MetaNetX MNXR104075

114. Ap4A synthetase (AP4AS), EC 2.7.7
   H+ + 2 ATP -> Diphosphate + P1,P4-Bis(5'-adenosyl) tetraphosphate  (cytoplasm)
   Genes: G_MCZ8383513__46__1
   Rhea 34936, 34935; MetaNetX MNXR95858

115. Ap4A hydrolase (AP4AH), EC 3.6.1.41
   H2O + P1,P4-Bis(5'-adenosyl) tetraphosphate -> 2 H+ + 2 ADP  (cytoplasm)
   Genes: G_MCZ8388453__46__1
   Rhea 24254, 24253; KEGG R00125; MetaNetX MNXR95856

116. Pyruvate kinase(2) (PYK2), EC 2.7.1.40
   Phosphoenolpyruvate + H+ + UDP -> UTP + Pyruvate  (cytoplasm)
   Genes: G_MCZ8385339__46__1
   KEGG R00659; MetaNetX MNXR103372

117. Pyruvate kinase(3) (PYK3), EC 2.7.1.40
   Phosphoenolpyruvate + H+ + GDP -> GTP + Pyruvate  (cytoplasm)
   Genes: G_MCZ8385339__46__1
   Rhea 30295, 30296; KEGG R00430; MetaNetX MNXR100460

118. Nicotinate-nucleotide adenylyltransferase (NNATr), EC 2.7.7.18, 2.7.7.1
   H+ + ATP + Nicotinate D-ribonucleotide <-> Diphosphate + Deamino-NAD+  (cytoplasm)
   Genes: G_MCZ8388459__46__1
   Rhea 22863, 22861; KEGG R03005; MetaNetX MNXR101978

119. GTP amine hydrolysis (spontaneous) (GTPHs)
   H+ + H2O + GTP -> XTP + Ammonium  (cytoplasm)
   Genes: G_MCZ8384522__46__1
   MetaNetX MNXR100459

120. Nucleoside triphosphate pyrophosphorylase (xtp) (NTPP11), EC 3.6.1.66, 3.6.1.-
   XTP + H2O -> H+ + Diphosphate + Xanthosine 5'-phosphate  (cytoplasm)
   Genes: G_MCZ8384024__46__1
   Rhea 28613, 28610; KEGG R02720; MetaNetX MNXR102051

121. Peroxyaminoacrylate reductase (POAACR)
   Nicotinamide adenine dinucleotide - reduced + Peroxyaminoacrylate -> Nicotinamide adenine dinucleotide + H2O + 3-Aminoacrylate  (cytoplasm)
   Genes: G_MCZ8387486__46__1
   MetaNetX MNXR103056

122. 3-aminoacrylate hydrolase (3AMACHYD), EC 3.5.1.-
   H+ + H2O + 3-Aminoacrylate -> Ammonium + Malonate semialdehyde  (cytoplasm)
   Genes: G_MCZ8385821__46__1
   Rhea 34948, 34947; KEGG R09983; MetaNetX MNXR94854

123. Malonic semialdehyde reductase (MSAR), EC 1.1.1.298, 1.1.1.-
   H+ + Malonate semialdehyde + Nicotinamide adenine dinucleotide phosphate - reduced -> Nicotinamide adenine dinucleotide phosphate + 3-Hydroxypropanoate  (cytoplasm)
   Genes: G_MCZ8385713__46__1
   Rhea 26439, 26438; KEGG R09289; MetaNetX MNXR101737

124. Carbamate deaminase (CBMD), EC 4.2.1.104, 3.5.1.110
   2 H+ + Carbamate -> Ammonium + CO2  (cytoplasm)
   Genes: G_MCZ8388325__46__1
   Rhea 15652, 15651; KEGG R07316; MetaNetX MNXR96481

125. Nucleoside triphosphate pyrophosphorylase (gtp) (NTPP2), EC 3.6.1.8, 3.6.1.-, 3.6.1.9
   H2O + GTP -> H+ + Diphosphate + GMP  (cytoplasm)
   Genes: G_MCZ8388111__46__1
   Rhea 29391, 29392; KEGG R00426; MetaNetX MNXR102052

126. Nucleoside triphosphate pyrophosphorylase (atp) (NTPP6), EC 3.6.1.8, 3.6.1.9
   ATP + H2O -> H+ + Diphosphate + AMP  (cytoplasm)
   Genes: G_MCZ8388111__46__1
   Rhea 14248, 14247; KEGG R00087; MetaNetX MNXR102054